One subsystem of Generic genome-scale metabolic model of Homo sapiens (QuantitativeBiology/ai-hackathon-humangem), a genome-scale metabolic model of Homo sapiens: 67 reactions and 14 genes.

reaction | equation | compartment | EC | gene rule | PMID
Butanoate:CoA ligase (AMP-forming) | ATP + butyrate + CoA → AMP + butyryl-CoA + PPi | cytosol | 6.2.1.2 | ACSM3 or ACSM2B or ACSM1 or ACSM5 or ACSM2A or ACSM4 | -
medium-chain acyl-CoA ligase (valeric acid) | ATP + CoA + valeric acid → AMP + pentanoyl-CoA + PPi | cytosol | 6.2.1.2 | ACSM3 or ACSM2B or ACSM1 or ACSM5 or ACSM2A or ACSM4 | -
medium-chain acyl-CoA ligase (hexanoic acid) | ATP + CoA + hexanoic acid → AMP + hexanoyl-CoA + PPi | cytosol | 6.2.1.2 | ACSM3 or ACSM2B or ACSM1 or ACSM5 or ACSM2A or ACSM4 | -
medium-chain acyl-CoA ligase (heptylic acid) | ATP + CoA + heptylic acid → AMP + heptanoyl-CoA + PPi | cytosol | 6.2.1.2 | ACSM3 or ACSM2B or ACSM1 or ACSM5 or ACSM2A or ACSM4 | -
medium-chain acyl-CoA ligase (octanoic acid) | ATP + CoA + octanoic acid → AMP + octanoyl-CoA + PPi | cytosol | 6.2.1.2 | ACSM3 or ACSM2B or ACSM1 or ACSM5 or ACSM2A or ACSM4 | -
medium-chain acyl-CoA ligase (nonanoic acid) | ATP + CoA + nonanoic acid → AMP + nonanoyl-CoA + PPi | cytosol | 6.2.1.2 | ACSM3 or ACSM2B or ACSM1 or ACSM5 or ACSM2A or ACSM4 | -
medium-chain acyl-CoA ligase (decanoic acid) | ATP + CoA + decanoic acid → AMP + decanoyl-CoA + PPi | cytosol | 6.2.1.2 | ACSM3 or ACSM2B or ACSM1 or ACSM5 or ACSM2A or ACSM4 | -
medium-chain acyl-CoA ligase (undecylic acid) | ATP + CoA + undecylic acid → AMP + PPi + undecanoyl-CoA | cytosol | 6.2.1.2 | ACSM3 or ACSM2B or ACSM1 or ACSM5 or ACSM2A or ACSM4 | -
long-chain-fatty-acid-CoA ligase (lauric acid) | ATP + CoA + lauric acid → AMP + lauroyl-CoA + PPi | cytosol | 6.2.1.3 | ACSL4 or ACSBG1 or ACSL3 or ACSBG2 or SLC27A2 or ACSL1 or ACSL6 or ACSL5 | -
long-chain-fatty-acid-CoA ligase (tridecylic acid) | ATP + CoA + tridecylic acid → AMP + PPi + tridecanoyl-CoA | cytosol | 6.2.1.3 | ACSL4 or ACSBG1 or ACSL3 or ACSBG2 or SLC27A2 or ACSL1 or ACSL6 or ACSL5 | -
long-chain-fatty-acid-CoA ligase (myristic acid) | ATP + CoA + myristic acid → AMP + myristoyl-CoA + PPi | cytosol | 6.2.1.3 | ACSL4 or ACSBG1 or ACSL3 or ACSBG2 or SLC27A2 or ACSL1 or ACSL6 or ACSL5 | -
long-chain-fatty-acid-CoA ligase ((9E)-tetradecenoic acid) | (9E)-tetradecenoic acid + ATP + CoA → (9E)-tetradecenoyl-CoA + AMP + PPi | cytosol | 6.2.1.3 | ACSL4 or ACSBG1 or ACSL3 or ACSBG2 or SLC27A2 or ACSL1 or ACSL6 or ACSL5 | -
long-chain-fatty-acid-CoA ligase ((7Z)-tetradecenoic acid) | (7Z)-tetradecenoic acid + ATP + CoA → (7Z)-tetradecenoyl-CoA + AMP + PPi | cytosol | 6.2.1.3 | ACSL4 or ACSBG1 or ACSL3 or ACSBG2 or SLC27A2 or ACSL1 or ACSL6 or ACSL5 | -
long-chain-fatty-acid-CoA ligase (physeteric acid) | ATP + CoA + physeteric acid → 5-tetradecenoyl-CoA + AMP + PPi | cytosol | 6.2.1.3 | ACSL4 or ACSBG1 or ACSL3 or ACSBG2 or SLC27A2 or ACSL1 or ACSL6 or ACSL5 | -
long-chain-fatty-acid-CoA ligase (pentadecylic acid) | ATP + CoA + pentadecylic acid → AMP + pentadecanoyl-CoA + PPi | cytosol | 6.2.1.3 | ACSL4 or ACSBG1 or ACSL3 or ACSBG2 or SLC27A2 or ACSL1 or ACSL6 or ACSL5 | -
Palmitate:CoA ligase (AMP-forming) | ATP + CoA + palmitate → AMP + palmitoyl-CoA + PPi | cytosol | 6.2.1.3 | ACSL4 or ACSBG1 or ACSL3 or ACSBG2 or SLC27A2 or ACSL1 or ACSL6 or ACSL5 | 8584017, 10548543, 17379924, 17681178, 10548543
long-chain-fatty-acid-CoA ligase (palmitolate) | ATP + CoA + palmitolate → AMP + palmitoleoyl-CoA + PPi | cytosol | 6.2.1.3 | ACSL4 or ACSBG1 or ACSL3 or ACSBG2 or SLC27A2 or ACSL1 or ACSL6 or ACSL5 | 8584017, 9784915, 10479480
long-chain-fatty-acid-CoA ligase (7-palmitoleic acid) | 7-palmitoleic acid + ATP + CoA → 7-hexadecenoyl-CoA + AMP + PPi | cytosol | 6.2.1.3 | ACSL4 or ACSBG1 or ACSL3 or ACSBG2 or SLC27A2 or ACSL1 or ACSL6 or ACSL5 | -
long-chain-fatty-acid-CoA ligase (margaric acid) | ATP + CoA + margaric acid → AMP + heptadecanoyl-CoA + PPi | cytosol | 6.2.1.3 | ACSL4 or ACSBG1 or ACSL3 or ACSBG2 or SLC27A2 or ACSL1 or ACSL6 or ACSL5 | -
long-chain-fatty-acid-CoA ligase ((10Z)-heptadecenoic acid) | (10Z)-heptadecenoic acid + ATP + CoA → (10Z)-heptadecenoyl-CoA + AMP + PPi | cytosol | 6.2.1.3 | ACSL4 or ACSBG1 or ACSL3 or ACSBG2 or SLC27A2 or ACSL1 or ACSL6 or ACSL5 | -
long-chain-fatty-acid-CoA ligase (9-heptadecylenic acid) | 9-heptadecylenic acid + ATP + CoA → 9-heptadecenoyl-CoA + AMP + PPi | cytosol | 6.2.1.3 | ACSL4 or ACSBG1 or ACSL3 or ACSBG2 or SLC27A2 or ACSL1 or ACSL6 or ACSL5 | -
long-chain-fatty-acid-CoA ligase (stearate) | ATP + CoA + stearate → AMP + PPi + stearoyl-CoA | cytosol | 6.2.1.3 | ACSL4 or ACSBG1 or ACSL3 or SLC27A2 or ACSL1 or ACSL6 or ACSL5 | 8584017
long-chain-fatty-acid-CoA ligase ((13Z)-octadecenoic acid) | (13Z)-octadecenoic acid + ATP + CoA → (13Z)-octadecenoyl-CoA + AMP + PPi | cytosol | 6.2.1.3 | ACSL4 or ACSBG1 or ACSL3 or ACSBG2 or SLC27A2 or ACSL1 or ACSL6 or ACSL5 | -
long-chain-fatty-acid-CoA ligase (cis-vaccenic acid) | ATP + cis-vaccenic acid + CoA → AMP + cis-vaccenoyl-CoA + PPi | cytosol | 6.2.1.3 | ACSL4 or ACSBG1 or ACSL3 or ACSBG2 or SLC27A2 or ACSL1 or ACSL6 or ACSL5 | -
long-chain-fatty-acid-CoA ligase (oleate) | ATP + CoA + oleate → AMP + oleoyl-CoA + PPi | cytosol | 6.2.1.3 | ACSL4 or ACSBG1 or ACSL3 or ACSBG2 or SLC27A2 or ACSL1 or ACSL6 or ACSL5 | 8584017
long-chain-fatty-acid-CoA ligase (elaidate) | ATP + CoA + elaidate → (9E)-octadecenoyl-CoA + AMP + PPi | cytosol | 6.2.1.3 | ACSL4 or ACSBG1 or ACSL3 or ACSBG2 or SLC27A2 or ACSL1 or ACSL6 or ACSL5 | -
long-chain-fatty-acid-CoA ligase ((7Z)-octadecenoic acid) | (7Z)-octadecenoic acid + ATP + CoA → (13Z)-octadecenoyl-CoA + AMP + PPi | cytosol | 6.2.1.3 | ACSL4 or ACSBG1 or ACSL3 or ACSBG2 or SLC27A2 or ACSL1 or ACSL6 or ACSL5 | -
long-chain-fatty-acid-CoA ligase ((6Z,9Z)-octadecadienoic acid) | (6Z,9Z)-octadecadienoic acid + ATP + CoA → (6Z,9Z)-octadecadienoyl-CoA + AMP + PPi | cytosol | 6.2.1.3 | ACSL4 or ACSBG1 or ACSL3 or ACSBG2 or SLC27A2 or ACSL1 or ACSL6 or ACSL5 | -
long-chain-fatty-acid-CoA ligase (nonadecylic acid) | ATP + CoA + nonadecylic acid → AMP + nonadecanoyl-CoA + PPi | cytosol | 6.2.1.3 | ACSL4 or ACSBG1 or ACSL3 or ACSBG2 or SLC27A2 or ACSL1 or ACSL6 or ACSL5 | -
long-chain-fatty-acid-CoA ligase (eicosanoate) | ATP + CoA + eicosanoate → AMP + eicosanoyl-CoA + PPi | cytosol | 6.2.1.3 | ACSL4 or ACSBG1 or ACSL3 or ACSBG2 or SLC27A2 or ACSL1 or ACSL6 or ACSL5 | -
long-chain-fatty-acid-CoA ligase ((13Z)-eicosenoic acid) | (13Z)-eicosenoic acid + ATP + CoA → (13Z)-eicosenoyl-CoA + AMP + PPi | cytosol | 6.2.1.3 | ACSL4 or ACSBG1 or ACSL3 or ACSBG2 or SLC27A2 or ACSL1 or ACSL6 or ACSL5 | -
long-chain-fatty-acid-CoA ligase (cis-gondoic acid) | ATP + cis-gondoic acid + CoA → (11Z)-eicosenoyl-CoA + AMP + PPi | cytosol | 6.2.1.3 | ACSL4 or ACSBG1 or ACSL3 or ACSBG2 or SLC27A2 or ACSL1 or ACSL6 or ACSL5 | -
long-chain-fatty-acid-CoA ligase (9-eicosenoic acid) | 9-eicosenoic acid + ATP + CoA → 9-eicosenoyl-CoA + AMP + PPi | cytosol | 6.2.1.3 | ACSL4 or ACSBG1 or ACSL3 or ACSBG2 or SLC27A2 or ACSL1 or ACSL6 or ACSL5 | -
long-chain-fatty-acid-CoA ligase (8,11-eicosadienoic acid) | 8,11-eicosadienoic acid + ATP + CoA → (8Z,11Z)-eicosadienoyl-CoA + AMP + PPi | cytosol | 6.2.1.3 | ACSL4 or ACSBG1 or ACSL3 or ACSBG2 or SLC27A2 or ACSL1 or ACSL6 or ACSL5 | -
long-chain-fatty-acid-CoA ligase (mead acid) | ATP + CoA + mead acid → (5Z,8Z,11Z)-eicosatrienoyl-CoA + AMP + PPi | cytosol | 6.2.1.3 | ACSL4 or ACSBG1 or ACSL3 or ACSBG2 or SLC27A2 or ACSL1 or ACSL6 or ACSL5 | -
long-chain-fatty-acid-CoA ligase (heneicosanoic acid) | ATP + CoA + heneicosanoic acid → AMP + heneicosanoyl-CoA + PPi | cytosol | 6.2.1.3 | ACSL4 or ACSBG1 or ACSL3 or ACSBG2 or SLC27A2 or ACSL1 or ACSL6 or ACSL5 | -
long-chain-fatty-acid-CoA ligase (behenic acid) | ATP + behenic acid + CoA → AMP + docosanoyl-CoA + PPi | cytosol | 6.2.1.3 | ACSL4 or ACSBG1 or ACSL3 or ACSBG2 or SLC27A2 or ACSL1 or ACSL6 or ACSL5 | -
long-chain-fatty-acid-CoA ligase (cis-erucic acid) | ATP + cis-erucic acid + CoA → (13Z)-docosenoyl-CoA + AMP + PPi | cytosol | 6.2.1.3 | ACSL4 or ACSBG1 or ACSL3 or ACSBG2 or SLC27A2 or ACSL1 or ACSL6 or ACSL5 | -
long-chain-fatty-acid-CoA ligase (cis-cetoleic acid) | ATP + cis-cetoleic acid + CoA → (11Z)-docosenoyl-CoA + AMP + PPi | cytosol | 6.2.1.3 | ACSL4 or ACSBG1 or ACSL3 or ACSBG2 or SLC27A2 or ACSL1 or ACSL6 or ACSL5 | -
long-chain-fatty-acid-CoA ligase (tricosanoic acid) | ATP + CoA + tricosanoic acid → AMP + PPi + tricosanoyl-CoA | cytosol | 6.2.1.3 | ACSL4 or ACSBG1 or ACSL3 or ACSBG2 or SLC27A2 or ACSL1 or ACSL6 or ACSL5 | -
long-chain-fatty-acid-CoA ligase (lignocerate) | ATP + CoA + lignocerate → AMP + PPi + tetracosanoyl-CoA | cytosol | 6.2.1.3 | ACSL4 or ACSBG1 or ACSL3 or ACSBG2 or SLC27A2 or ACSL1 or ACSL6 or ACSL5 | -
long-chain-fatty-acid-CoA ligase (nervonic acid) | ATP + CoA + nervonic acid → (15Z)-tetracosenoyl-CoA + AMP + PPi | cytosol | 6.2.1.3 | ACSL4 or ACSBG1 or ACSL3 or ACSBG2 or SLC27A2 or ACSL1 or ACSL6 or ACSL5 | -
long-chain-fatty-acid-CoA ligase (cerotic acid) | ATP + cerotic acid + CoA → AMP + hexacosanoyl-CoA + PPi | cytosol | 6.2.1.3 | ACSL4 or ACSBG1 or ACSL3 or ACSBG2 or SLC27A2 or ACSL1 or ACSL6 or ACSL5 | -
long-chain-fatty-acid-CoA ligase (ximenic acid) | ATP + CoA + ximenic acid → AMP + hexacosenoyl-CoA + PPi | cytosol | 6.2.1.3 | ACSL4 or ACSBG1 or ACSL3 or ACSBG2 or SLC27A2 or ACSL1 or ACSL6 or ACSL5 | -
long-chain-fatty-acid-CoA ligase (linolenate) | ATP + CoA + linolenate → AMP + linolenoyl-CoA + PPi | cytosol | 6.2.1.3 | ACSL4 or ACSBG1 or ACSL3 or ACSBG2 or SLC27A2 or ACSL1 or ACSL6 or ACSL5 | -
long-chain-fatty-acid-CoA ligase (stearidonic acid) | ATP + CoA + stearidonic acid → (6Z,9Z,12Z,15Z)-octadecatetraenoyl-CoA + AMP + PPi | cytosol | 6.2.1.3 | ACSL4 or ACSBG1 or ACSL3 or ACSBG2 or SLC27A2 or ACSL1 or ACSL6 or ACSL5 | -
long-chain-fatty-acid-CoA ligase (omega-3-arachidonic acid) | ATP + CoA + omega-3-arachidonic acid → (8Z,11Z,14Z,17Z)-eicosatetraenoyl-CoA + AMP + PPi | cytosol | 6.2.1.3 | ACSL4 or ACSBG1 or ACSL3 or ACSBG2 or SLC27A2 or ACSL1 or ACSL6 or ACSL5 | -
long-chain-fatty-acid-CoA ligase (EPA) | ATP + CoA + EPA → (5Z,8Z,11Z,14Z,17Z)-eicosapentaenoyl-CoA + AMP + PPi | cytosol | 6.2.1.3 | ACSL4 or ACSBG1 or ACSL3 or ACSBG2 or SLC27A2 or ACSL1 or ACSL6 or ACSL5 | 10479480, 9784915, 10479480, 9784915
long-chain-fatty-acid-CoA ligase (DPA) | ATP + CoA + DPA → (7Z,10Z,13Z,16Z,19Z)-docosapentaenoyl-CoA + AMP + PPi | cytosol | 6.2.1.3 | ACSL4 or ACSBG1 or ACSL3 or ACSBG2 or SLC27A2 or ACSL1 or ACSL6 or ACSL5 | -
long-chain-fatty-acid-CoA ligase ((9Z,12Z,15Z,18Z,21Z)-TPA) | (9Z,12Z,15Z,18Z,21Z)-TPA + ATP + CoA → (9Z,12Z,15Z,18Z,21Z)-tetracosapentaenoyl-CoA + AMP + PPi | cytosol | 6.2.1.3 | ACSL4 or ACSBG1 or ACSL3 or ACSBG2 or SLC27A2 or ACSL1 or ACSL6 or ACSL5 | -
long-chain-fatty-acid-CoA ligase ((6Z,9Z,12Z,15Z,18Z,21Z)-THA) | (6Z,9Z,12Z,15Z,18Z,21Z)-THA + ATP + CoA → (6Z,9Z,12Z,15Z,18Z,21Z)-tetracosahexaenoyl-CoA + AMP + PPi | cytosol | 6.2.1.3 | ACSL4 or ACSBG1 or ACSL3 or ACSBG2 or SLC27A2 or ACSL1 or ACSL6 or ACSL5 | 9784915, 9784915
long-chain-fatty-acid-CoA ligase (DHA) | ATP + CoA + DHA → (4Z,7Z,10Z,13Z,16Z,19Z)-docosahexaenoyl-CoA + AMP + PPi | cytosol | 6.2.1.3 | ACSL4 or ACSBG1 or ACSL3 or ACSBG2 or SLC27A2 or ACSL1 or ACSL6 or ACSL5 | -
long-chain-fatty-acid-CoA ligase ((11Z,14Z,17Z)-eicosatrienoic acid) | (11Z,14Z,17Z)-eicosatrienoic acid + ATP + CoA → (11Z,14Z,17Z)-eicosatrienoyl-CoA + AMP + PPi | cytosol | 6.2.1.3 | ACSL4 or ACSBG1 or ACSL3 or ACSBG2 or SLC27A2 or ACSL1 or ACSL6 or ACSL5 | -
long-chain-fatty-acid-CoA ligase (13,16,19-docosatrienoic acid) | 13,16,19-docosatrienoic acid + ATP + CoA → 13,16,19-docosatrienoyl-CoA + AMP + PPi | cytosol | 6.2.1.3 | ACSL4 or ACSBG1 or ACSL3 or ACSBG2 or SLC27A2 or ACSL1 or ACSL6 or ACSL5 | -
long-chain-fatty-acid-CoA ligase (10,13,16,19-docosatetraenoic acid) | 10,13,16,19-docosatetraenoic acid + ATP + CoA → 10,13,16,19-docosatetraenoyl-CoA + AMP + PPi | cytosol | 6.2.1.3 | ACSL4 or ACSBG1 or ACSL3 or ACSBG2 or SLC27A2 or ACSL1 or ACSL6 or ACSL5 | -
long-chain-fatty-acid-CoA ligase (12,15,18,21-tetracosatetraenoic acid) | 12,15,18,21-tetracosatetraenoic acid + ATP + CoA → 12,15,18,21-tetracosatetraenoyl-CoA + AMP + PPi | cytosol | 6.2.1.3 | ACSL4 or ACSBG1 or ACSL3 or ACSBG2 or SLC27A2 or ACSL1 or ACSL6 or ACSL5 | -
long-chain-fatty-acid-CoA ligase (linoleate) | ATP + CoA + linoleate → AMP + linoleoyl-CoA + PPi | cytosol | 6.2.1.3 | ACSL4 or ACSBG1 or ACSL3 or ACSBG2 or SLC27A2 or ACSL1 or ACSL6 or ACSL5 | 8584017
long-chain-fatty-acid-CoA ligase (gamma-linolenate) | ATP + CoA + gamma-linolenate → AMP + gamma-linolenoyl-CoA + PPi | cytosol | 6.2.1.3 | ACSL4 or ACSBG1 or ACSL3 or ACSBG2 or SLC27A2 or ACSL1 or ACSL6 or ACSL5 | 8584017
long-chain-fatty-acid-CoA ligase (dihomo-gamma-linolenate) | ATP + CoA + dihomo-gamma-linolenate → AMP + dihomo-gamma-linolenoyl-CoA + PPi | cytosol | 6.2.1.3 | ACSL4 or ACSBG1 or ACSL3 or ACSBG2 or SLC27A2 or ACSL1 or ACSL6 or ACSL5 | -
Arachidonate:CoA ligase (AMP-forming) | arachidonate + ATP + CoA → AMP + arachidonoyl-CoA + PPi | cytosol | 6.2.1.3 | ACSL4 or ACSBG1 or ACSL3 or ACSBG2 or SLC27A2 or ACSL1 or ACSL6 or ACSL5 | 8584017, 12525535, 11889465
long-chain-fatty-acid-CoA ligase (adrenic acid) | adrenic acid + ATP + CoA → (7Z,10Z,13Z,16Z)-docosatetraenoyl-CoA + AMP + PPi | cytosol | 6.2.1.3 | ACSL4 or ACSBG1 or ACSL3 or ACSBG2 or SLC27A2 or ACSL1 or ACSL6 or ACSL5 | -
long-chain-fatty-acid-CoA ligase ((9Z,12Z,15Z,18Z)-TTA) | (9Z,12Z,15Z,18Z)-TTA + ATP + CoA → (9Z,12Z,15Z,18Z)-tetracosatetraenoyl-CoA + AMP + PPi | cytosol | 6.2.1.3 | ACSL4 or ACSBG1 or ACSL3 or ACSBG2 or SLC27A2 or ACSL1 or ACSL6 or ACSL5 | -
long-chain-fatty-acid-CoA ligase ((6Z,9Z,12Z,15Z,18Z)-TPA) | (6Z,9Z,12Z,15Z,18Z)-TPA + ATP + CoA → (6Z,9Z,12Z,15Z,18Z)-tetracosapentaenoyl-CoA + AMP + PPi | cytosol | 6.2.1.3 | ACSL4 or ACSBG1 or ACSL3 or ACSBG2 or SLC27A2 or ACSL1 or ACSL6 or ACSL5 | 10479480, 9784915, 10479480, 9784915
long-chain-fatty-acid-CoA ligase ((4Z,7Z,10Z,13Z,16Z)-DPA) | (4Z,7Z,10Z,13Z,16Z)-DPA + ATP + CoA → (4Z,7Z,10Z,13Z,16Z)-docosapentaenoyl-CoA + AMP + PPi | cytosol | 6.2.1.3 | ACSL4 or ACSBG1 or ACSL3 or ACSBG2 or SLC27A2 or ACSL1 or ACSL6 or ACSL5 | -
long-chain-fatty-acid-CoA ligase ((11Z,14Z)-eicosadienoic acid) | (11Z,14Z)-eicosadienoic acid + ATP + CoA → (11Z,14Z)-eicosadienoyl-CoA + AMP + PPi | cytosol | 6.2.1.3 | ACSL4 or ACSBG1 or ACSL3 or ACSBG2 or SLC27A2 or ACSL1 or ACSL6 or ACSL5 | -
long-chain-fatty-acid-CoA ligase ((13Z,16Z)-docosadienoic acid) | (13Z,16Z)-docosadienoic acid + ATP + CoA → (13Z,16Z)-docosadienoyl-CoA + AMP + PPi | cytosol | 6.2.1.3 | ACSL4 or ACSBG1 or ACSL3 or ACSBG2 or SLC27A2 or ACSL1 or ACSL6 or ACSL5 | -
long-chain-fatty-acid-CoA ligase (10,13,16-docosatriynoic acid) | (10Z,13Z,16Z)-docosatrienoic acid + ATP + CoA → 10,13,16-docosatrienoyl-CoA + AMP + PPi | cytosol | 6.2.1.3 | ACSL4 or ACSBG1 or ACSL3 or ACSBG2 or SLC27A2 or ACSL1 or ACSL6 or ACSL5 | -

Subsystem: Fatty acid activation (cytosolic)